Chloroalkane and chloroalkene degradation in Streptococcus dysgalactiae subsp. equisimilis
Subsystem of 119602.564 (emmamglass/PATHGENN), a genome-scale metabolic model of Streptococcus dysgalactiae subsp. equisimilis. It holds 5 reactions and 4 genes.
The model file names no subsystems; reactions are grouped by the subsystem or pathway that their identifiers have in BiGG, VMH, KEGG or MetaCyc, so a group may be only a fragment of its pathway.
The model names genes by KEGG entries, such as mig:Metig_1207. These are probably homologs, not this organism's own genes.

1. Reduced Ferredoxin:Acetylene Oxidoreductase (Atp-Hydrolysing), EC 1.18.6.1
   Ethyne + H2O + ATP + H+ + Reducedferredoxin ⇌ Ethylene + ADP + Phosphate + Oxidizedferredoxin  (cytosol)
   Genes: mig:Metig_1207

2. cis-1,3-Dichloropropene chlorohydrolase, EC 3.8.1.5
   cis-1,3-Dichloropropene + H2O ⇌ H+ + Cl- + cis-3-Chloro-2-propene-1-ol  (cytosol)
   Genes: dia:Dtpsy_1592

3. 1,2-Dichloroethane halidohydrolase, EC 3.8.1.5
   Dutch liquid + H2O ⇌ 2-Chloroethanol + H+ + Cl-  (cytosol)
   Genes: dia:Dtpsy_1592

4. trans-1,3-Dichloropropene chlorohydrolase, EC 3.8.1.5
   trans-1,3-Dichloropropene + H2O ⇌ trans-3-Chloro-2-propene-1-ol + H+ + Cl-  (cytosol)
   Genes: dia:Dtpsy_1592

5. cis-3-Chloro-2-propene-1-ol:NAD+ oxidoreductase, EC 1.1.1.1
   cis-3-Chloro-2-propene-1-ol + NAD ⇌ cis-3-Chloroallyl aldehyde + NADH + H+  (cytosol)
   Genes: sdg:SDE12394_00225 or sds:SDEG_0062

Genes: mig:Metig_1207, sdg:SDE12394_00225, sds:SDEG_0062, dia:Dtpsy_1592